One subsystem of MegaModel for ASV00008 from 14 GCFs (ModelSEED/ProjectNotebooks), a genome-scale metabolic model of an organism or community that the file does not name: 8 reactions and 3 genes.
The model file names no subsystems; reactions are grouped by the subsystem or pathway that their identifiers have in BiGG, VMH, KEGG or MetaCyc, so a group may be only a fragment of its pathway.

1. 3-deoxy-D-arabino-heptulosonate 7-phosphate synthetase, EC 4.1.2.15
   D-Erythrose 4-phosphate + H2O + Phosphoenolpyruvate → 2-Dehydro-3-deoxy-D-arabino-heptonate 7-phosphate + phosphate  (cytosol)

2. 3-dehydroquinate synthase, EC 4.2.3.4
   2-Dehydro-3-deoxy-D-arabino-heptonate 7-phosphate → 3-Dehydroquinate + phosphate  (cytosol)

3. 3-dehydroquinate dehydratase, irreversible, EC 4.2.1.10
   3-Dehydroquinate → 3-Dehydroshikimate + H2O  (cytosol)
   Genes: HMPREF5175_RS08435 or WP_003655353.1

4. shikimate dehydrogenase, EC 1.1.1.25
   3-Dehydroshikimate + H+ + NADPH ⇌ Shikimate + NADP+  (cytosol)

5. shikimate kinase, EC 2.7.1.71
   ATP + Shikimate → ADP + H+ + Shikimate 5-phosphate  (cytosol)

6. 3-phosphoshikimate 1-carboxyvinyltransferase, EC 2.5.1.19
   Shikimate 5-phosphate + Phosphoenolpyruvate ⇌ 5-O-(1-Carboxyvinyl)-3-phosphoshikimate + phosphate  (cytosol)

7. chorismate synthase, EC 4.2.3.5
   5-O-(1-Carboxyvinyl)-3-phosphoshikimate → chorismate + phosphate  (cytosol)

8. Tyrosine Transaminase, EC 2.6.1.1, 2.6.1.5, 2.6.1.57, 2.6.1.9
   2-Oxoglutarate + L-tyrosine ⇌ 3-(4-hydroxyphenyl)pyruvate + L-glutamate  (cytosol)
   Genes: 575604.3.707_21.peg

Genes: HMPREF5175_RS08435, WP_003655353.1, 575604.3.707_21.peg

Subsystem: Tyrosine, Tryptophan, and Phenylalanine Metabolism